1958780.3 (emmamglass/ProbioticsAndWomensHealth): Lysine biosynthesis
Organism: Clostridium merdae
15 reactions and 24 genes.
The model file names no subsystems; reactions are grouped by the subsystem or pathway that their identifiers have in BiGG, VMH, KEGG or MetaCyc, so a group may be only a fragment of its pathway.
The model names genes by KEGG entries, such as abut:Ami103574_10365. These are probably homologs, not this organism's own genes.

1. N6-(L-1,3-Dicarboxypropyl)-L-Lysine:Nad+ Oxidoreductase (L-Lysine-Forming), EC 1.5.1.7
   Saccharopine + H2O + NAD ⇌ L-Lysine + NADH + 2-Oxoglutarate + H+  (cytosol)
   Genes: abut:Ami103574_10365 or mfun:GXM21_03720

2. Ll-Dap Aminotransferase, EC 2.6.1.83
   2-Oxoglutarate + LL-2,6-Diaminopimelate → tetrahydrodipicolinate + H2O + L-Glutamate + H+  (cytosol)
   Genes: capr:EQM14_07965 or ckn:Calkro_2087

3. 2-Aminoadipic Aminotransferase, EC 2.6.1.39
   L-2-Aminoadipate + 2-Oxoglutarate ⇌ 2-Oxoadipate + L-Glutamate  (cytosol)
   Genes: eac:EAL2_c09840 or arq:BWQ92_11055 or mas:Mahau_2250 or sti:Sthe_2225 or ruk:A4V00_09795 or csb:CLSA_c11430

4. Acetyl-L,L-diaminopimelate aminotransferase, EC 2.6.1.-
   N-acetyl-LL-2,6-diaminopimelate + 2-Oxoglutarate ⇌ L-2-Acetamido-6-oxopimelate + L-Glutamate  (cytosol)
   Genes: anx:ACH33_14875

5. N-Succinyl-L-2,6-Diaminoheptanedioate:2-Oxoglutarate Amino-Transferase, EC 2.6.1.17
   2-Oxoglutarate + N-Succinyl-L-2,6-diaminopimelate ⇌ N-Succinyl-L-2-amino-6-oxopimelate + L-Glutamate  (cytosol)
   Genes: rbp:B6259_00730

6. Acetyl-CoA:L-2,3,4,5-tetrahydrodipicolinate N2-acetyltransferase, EC 2.3.1.89
   H2O + Acetyl-CoA + tetrahydrodipicolinate ⇌ L-2-Acetamido-6-oxopimelate + CoA  (cytosol)
   Genes: wei:EQG49_11605

7. (S)-2,3,4,5-tetrahydropyridine-2,6-dicarboxylate:NAD(P)+ oxidoreductase, EC 1.3.1.26
   NAD + tetrahydrodipicolinate ⇌ Dihydrodipicolinate + NADH + H+  (cytosol)
   Genes: ruj:E5Z56_10205

8. (S)-2,3,4,5-tetrahydropyridine-2,6-dicarboxylate:NAD(P)+ oxidoreductase, EC 1.3.1.26
   NADP + tetrahydrodipicolinate ⇌ NADPH + H+ + Dihydrodipicolinate  (cytosol)
   Genes: ruj:E5Z56_10205

9. N-Succinyl-LL-2,6-diaminoheptanedioate amidohydrolase, EC 3.5.1.18
   N-Succinyl-L-2,6-diaminopimelate + H2O ⇌ Succinate + LL-2,6-Diaminopimelate  (cytosol)
   Genes: too:C7K38_08790

10. DAPE, EC 5.1.1.7
   LL-2,6-Diaminopimelate ⇌ meso-2,6-Diaminopimelate  (cytosol)
   Genes: capr:EQM14_07970

11. DAP-decarboxylase, EC 4.1.1.20
   H+ + meso-2,6-Diaminopimelate → CO2 + L-Lysine  (cytosol)
   Genes: caer:CSV91_01285 or rbp:B6259_05105

12. meso-2,6-diaminoheptanedioate:NADP+ oxidoreductase (deaminating), EC 1.4.1.16
   H2O + NADP + meso-2,6-Diaminopimelate ⇌ L-2-Amino-6-oxopimelate + NADPH + NH3 + H+  (cytosol)
   Genes: buy:D8S85_12685

13. Udp-N-Acetylmuramoyl-L-Alanyl-D-Glutamate:(L)-Meso-2,6-Diaminoheptanedioate Gamma-Ligase (Adp-Forming), EC 6.3.2.13
   ATP + meso-2,6-Diaminopimelate + UDP-N-acetylmuramoyl-L-alanyl-D-glutamate → UDP-N-acetylmuramoyl-L-alanyl-D-gamma-glutamyl-meso-2-6-diaminopimelate + ADP + Phosphate + H+  (cytosol)
   Genes: capr:EQM14_06910

14. UDP-N-acetylmuramoyl-L-alanyl-D-glutamyl-meso-2,6-diaminopimeloyl-D-alanyl-D-alanine synthetase, EC 6.3.2.10, 6.3.2.15
   Ala-Ala + UDP-N-acetylmuramoyl-L-alanyl-D-gamma-glutamyl-meso-2-6-diaminopimelate + ATP ⇌ UDP-N-acetylmuramoyl-L-alanyl-D-glutamyl-6-carboxy-L-lysyl-D-alanyl- D-alanine + ADP + Phosphate + H+  (cytosol)
   Genes: dhd:Dhaf_1662 or halk:CUU95_12670 or hmo:HM1_1592 or slac:SKTS_14590

15. N6-Acetyl-LL-2,6-diaminoheptanedioate amidohydrolase, EC 3.5.1.47
   N-acetyl-LL-2,6-diaminopimelate + H2O ⇌ LL-2,6-Diaminopimelate + Acetate  (cytosol)